# Metabolic pathways - Pseudomonas sp. JY-Q (part 8 of 9)
KEGG pathway psjy01100
Organism: Pseudomonas sp. JY-Q (Prokaryotes > Bacteria > other Gammaproteobacteria > Pseudomonas)
Derived from the reference map by orthology, which does not show that the pathway is active here.

[Further reactions]
Undecaprenyl-diphospho-N-acetylmuramoyl-L-alanyl-D-glutamyl-meso-2,6-diaminopimeloyl-D-alanyl-D-alanine <=> Undecaprenyl-diphospho-N-acetylmuramoyl-(N-acetylglucosamine)-L-alanyl-D-glutamyl-meso-2,6-diaminopimeloyl-D-alanyl-D-alanine. Undecaprenyl-diphospho-N-acetylmuramoyl-L-alanyl-D-glutamyl-meso-2,6-diaminopimeloyl-D-alanyl-D-alanine + UDP-N-acetyl-alpha-D-glucosamine <=> Undecaprenyl-diphospho-N-acetylmuramoyl-(N-acetylglucosamine)-L-alanyl-D-glutamyl-meso-2,6-diaminopimeloyl-D-alanyl-D-alanine + UDP (R05032, EC 2.4.1.227). Catalysed by UDP-N-acetylglucosamine--N-acetylmuramyl-(pentapeptide) pyrophosphoryl-undecaprenol N-acetylglucosamine transferase: murG (AA098_05255).
UDP-glucose <=> D-Glucose 1-phosphate. UDP-glucose + H2O <=> UMP + D-Glucose 1-phosphate (R00287, EC 3.6.1.9). Catalysed by nucleoside triphosphate diphosphatase: AA098_06590.
Cellobiose <=> D-Glucose. Cellobiose + H2O <=> 2 D-Glucose (R00306, EC 3.2.1.21). Catalysed by beta-glucosidase: AA098_05585.
Cellodextrin <=> Cellobiose. Cellodextrin + (n-2) H2O <=> (n-2) D-Glucose + Cellobiose (R02887, EC 3.2.1.21). Catalysed by beta-glucosidase: AA098_05585.
beta-D-Glucoside <=> D-Glucose. beta-D-Glucoside + H2O <=> D-Glucose + ROH (R03527, EC 3.2.1.21). Catalysed by beta-glucosidase: AA098_05585.
D-Glucuronolactone <=> D-Glucarate. D-Glucuronolactone + NAD+ + 2 H2O <=> D-Glucarate + NADH + H+ (R02957, EC 1.2.1.3). Catalysed by aldehyde dehydrogenase (NAD+): AA098_17115.
D-Glucarate <=> 5-Dehydro-4-deoxy-D-glucarate. D-Glucarate <=> 5-Dehydro-4-deoxy-D-glucarate + H2O (R02752, EC 4.2.1.40). Catalysed by glucarate dehydratase: gudD (AA098_03635).
5-Dehydro-4-deoxy-D-glucarate <=> 2,5-Dioxopentanoate. 5-Dehydro-4-deoxy-D-glucarate <=> 2,5-Dioxopentanoate + H2O + CO2 (R02279, EC 4.2.1.41). Catalysed by 5-dehydro-4-deoxyglucarate dehydratase: AA098_11750.
2,5-Dioxopentanoate <=> 2-Oxoglutarate. 2,5-Dioxopentanoate + NAD+ + H2O <=> 2-Oxoglutarate + NADH + H+ (R11768, EC 1.2.1.-). Catalysed by alpha-ketoglutaric semialdehyde dehydrogenase: AA098_16325.
D-Glucarate <=> 2-Dehydro-3-deoxy-D-glucarate. D-Glucarate <=> 2-Dehydro-3-deoxy-D-glucarate + H2O (R08056, EC 4.2.1.40). Catalysed by glucarate dehydratase: gudD.
O-Succinyl-L-homoserine <=> L-Homocysteine. O-Succinyl-L-homoserine + Hydrogen sulfide <=> L-Homocysteine + Succinate (R01288, EC 2.5.1.-). Catalysed by O-succinylhomoserine sulfhydrylase: AA098_08520.
Toluate <=> cis-1,2-Dihydroxy-4-methylcyclohexa-3,5-diene-1-carboxylate. Toluate + Oxygen + NADPH + H+ <=> cis-1,2-Dihydroxy-4-methylcyclohexa-3,5-diene-1-carboxylate + NADP+ (R05291, EC 1.14.12.-). Catalysed by benzoate/toluate 1,2-dioxygenase subunit alpha: AA098_13765; benzoate/toluate 1,2-dioxygenase subunit beta: AA098_13770; benzoate/toluate 1,2-dioxygenase reductase component: AA098_13775.
cis-1,2-Dihydroxy-4-methylcyclohexa-3,5-diene-1-carboxylate <=> 4-Methylcatechol. cis-1,2-Dihydroxy-4-methylcyclohexa-3,5-diene-1-carboxylate + NADP+ <=> 4-Methylcatechol + CO2 + NADPH + H+ (R05293, EC 1.3.1.67). Catalysed by dihydroxycyclohexadiene carboxylate dehydrogenase: benD.
Indole-3-acetaldehyde <=> Indole-3-acetate. Indole-3-acetaldehyde + NAD+ + H2O <=> Indole-3-acetate + NADH + H+ (R02678, EC 1.2.1.3). Catalysed by aldehyde dehydrogenase (NAD+): AA098_17115.
(Indol-3-yl)acetamide <=> Indole-3-acetate. (Indol-3-yl)acetamide + H2O <=> Indole-3-acetate + Ammonia (R03096, EC 3.5.1.4). Catalysed by amidase: AA098_12750, AA098_13490.
4-Hydroxybenzoyl-CoA <=> 4-Hydroxybenzoate. 4-Hydroxybenzoyl-CoA + H2O <=> 4-Hydroxybenzoate + CoA (R01301, EC 3.1.2.23). Catalysed by 4-hydroxybenzoyl-CoA thioesterase: AA098_21025.
Phenylacetyl-CoA <=> Phenylacetic acid. Phenylacetyl-CoA + H2O <=> Phenylacetic acid + CoA (R09840, EC 3.1.2.-). Catalysed by acyl-CoA thioesterase: AA098_14250.
3-Oxoadipyl-CoA <=> 3-Oxoadipate. Succinyl-CoA + 3-Oxoadipate <=> Succinate + 3-Oxoadipyl-CoA (R02990, EC 2.8.3.6). Catalysed by 3-oxoadipate CoA-transferase, alpha subunit: AA098_17820; 3-oxoadipate CoA-transferase, beta subunit: AA098_17825.
3-Oxoadipate <=> 2-Maleylacetate. 3-Oxoadipate + NAD+ <=> 2-Maleylacetate + NADH + H+ (R02988, EC 1.3.1.32). Catalysed by maleylacetate reductase: AA098_18100.
3-Oxoadipate <=> 2-Maleylacetate. 3-Oxoadipate + NADP+ <=> 2-Maleylacetate + NADPH + H+ (R02989, EC 1.3.1.32). Catalysed by maleylacetate reductase: AA098_18100.
3,4-Dihydroxyphenylacetaldehyde <=> 3,4-Dihydroxyphenylacetate. 3,4-Dihydroxyphenylacetaldehyde + NAD+ + H2O <=> 3,4-Dihydroxyphenylacetate + NADH + H+ (R03300, EC 1.2.1.39). Catalysed by phenylacetaldehyde dehydrogenase: AA098_12450.
3-Hydroxyanthranilate <=> Cinnavalininate. 2 3-Hydroxyanthranilate + 4 Oxygen <=> Cinnavalininate + 2 Superoxide + 2 Hydrogen peroxide + 2 H+ (R02670, EC 1.11.1.21, 1.11.1.6). Catalysed by catalase: AA098_12520, AA098_25030, katE (AA098_27090); catalase-peroxidase: AA098_17045.
Nicotinate D-ribonucleotide <=> Nicotinate. Nicotinate D-ribonucleotide + Diphosphate + ADP + Orthophosphate <=> Nicotinate + 5-Phospho-alpha-D-ribose 1-diphosphate + ATP + H2O + H+ (R01724, EC 6.3.4.21). Catalysed by nicotinate phosphoribosyltransferase: AA098_02730.
Nicotinate D-ribonucleotide <=> Deamino-NAD+. Deamino-NAD+ + H2O <=> AMP + Nicotinate D-ribonucleotide (R03004, EC 3.6.1.22, 3.6.1.9). Catalysed by NAD+ diphosphatase: AA098_18300; nucleoside triphosphate diphosphatase: AA098_06590.
Nicotinate D-ribonucleotide <=> Nicotinate D-ribonucleoside. Nicotinate D-ribonucleotide + H2O <=> Nicotinate D-ribonucleoside + Orthophosphate (R03346, EC 3.1.3.5). Catalysed by 5'-nucleotidase: AA098_05650, AA098_11315; 5'/3'-nucleotidase: AA098_06415.
NAD+ <=> NADP+. ATP + NAD+ <=> ADP + NADP+ (R00104, EC 2.7.1.23). Catalysed by NAD+ kinase: ppnK (AA098_08595).
NAD+ <=> NADP+. NADPH + NAD+ <=> NADP+ + NADH (R00112, EC 1.6.1.1). Catalysed by NAD(P) transhydrogenase: AA098_09205.
NAD+ <=> NADP+. NADPH + NAD+ + H+ <=> NADP+ + NADH + H+ (R13176, EC 7.1.1.1). Catalysed by proton-translocating NAD(P)+ transhydrogenase subunit alpha: AA098_26875, AA098_26880; proton-translocating NAD(P)+ transhydrogenase subunit beta: AA098_26885.
dGDP <=> dGTP. dGTP + Pyruvate <=> dGDP + Phosphoenolpyruvate (R01858, EC 2.7.1.40). Catalysed by pyruvate kinase: AA098_05380.
dGDP <=> dGMP. ATP + dGMP <=> ADP + dGDP (R02090, EC 2.7.4.8). Catalysed by guanylate kinase: AA098_00500.
dCDP <=> dCMP. ATP + dCMP <=> ADP + dCDP (R01665, EC 2.7.4.25). Catalysed by CMP/dCMP kinase: AA098_07500.
4-Methyl-2-oxopentanoate <=> L-Leucine. L-Leucine + H2O + NAD+ <=> 4-Methyl-2-oxopentanoate + Ammonia + NADH + H+ (R01088, EC 1.4.1.9). Catalysed by leucine dehydrogenase: AA098_04825.
Links Enzyme N6-(lipoyl)lysine + 4-Methyl-2-oxopentanoate and [Dihydrolipoyllysine-residue (2-methylpropanoyl)transferase] S-(3-methylbutanoyl)dihydrolipoyllysine. 4-Methyl-2-oxopentanoate + Enzyme N6-(lipoyl)lysine <=> [Dihydrolipoyllysine-residue (2-methylpropanoyl)transferase] S-(3-methylbutanoyl)dihydrolipoyllysine + CO2 (R01702, EC 1.2.4.4). Catalysed by 2-oxoisovalerate dehydrogenase E1 component subunit alpha: AA098_20065; 2-oxoisovalerate dehydrogenase E1 component subunit beta: AA098_20070.
GDP-mannose <=> GDP-D-mannuronate. GDP-mannose + H2O + 2 NAD+ <=> GDP-D-mannuronate + 2 NADH + 2 H+ (R00880, EC 1.1.1.132). Catalysed by GDP-mannose 6-dehydrogenase: AA098_05025.
GDP-D-mannuronate <=> (beta-D-Mannuronate)n. GDP-D-mannuronate + (beta-D-Mannuronate)n <=> (beta-D-Mannuronate)n + GDP (R08692, EC 2.4.1.33). Catalysed by mannuronan synthase: AA098_05020.
(beta-D-Mannuronate)n <=> (Alginate)n (R08693, EC 5.1.3.37). Catalysed by mannuronan 5-epimerase: AA098_05000.
(Alginate)n <=> Oligouronide with 4-deoxy-alpha-L-erythro-hex-4-enopyranuronosyl group (R03706, EC 4.2.2.3). Catalysed by poly(beta-D-mannuronate) lyase: algL (AA098_04990).
L-Alanine <=> D-Alanine (R00401, EC 5.1.1.1). Catalysed by alanine racemase: alr (AA098_00625).
(1R,6S)-1,6-Dihydroxycyclohexa-2,4-diene-1-carboxylate <=> Benzoate. Benzoate + NADPH + H+ + Oxygen <=> (1R,6S)-1,6-Dihydroxycyclohexa-2,4-diene-1-carboxylate + NADP+ (R05622, EC 1.14.12.10). Catalysed by benzoate/toluate 1,2-dioxygenase subunit alpha: AA098_13765; benzoate/toluate 1,2-dioxygenase subunit beta: AA098_13770; benzoate/toluate 1,2-dioxygenase reductase component: AA098_13775.
Formate <=> CO2. Formate + NAD+ <=> H+ + CO2 + NADH (R00519, EC 1.17.1.9). Catalysed by formate dehydrogenase major subunit: AA098_09405, AA098_24985; formate dehydrogenase iron-sulfur subunit: AA098_09400, AA098_24980; formate dehydrogenase subunit delta: AA098_09410; formate dehydrogenase subunit gamma: AA098_09395, AA098_24975.
L-Citrulline <=> L-Arginine. L-Arginine + H2O <=> L-Citrulline + Ammonia (R00552, EC 3.5.3.6). Catalysed by arginine deiminase: AA098_22425.
4-Guanidinobutanamide <=> 4-Guanidinobutanoate. 4-Guanidinobutanamide + H2O <=> 4-Guanidinobutanoate + Ammonia (R03180, EC 3.5.1.4). Catalysed by amidase: AA098_12750, AA098_13490.
4-Guanidinobutanoate <=> 4-Aminobutanoate. 4-Guanidinobutanoate + H2O <=> 4-Aminobutanoate + Urea (R01990, EC 3.5.3.7). Catalysed by guanidinobutyrase: AA098_20415.
L-Arginine <=> D-Arginine (R00567, EC 5.1.1.10). Catalysed by amino-acid racemase: AA098_17125.
5-Guanidino-2-oxopentanoate <=> 4-Guanidinobutanal. 5-Guanidino-2-oxopentanoate <=> 4-Guanidinobutanal + CO2 (R03178, EC 4.1.1.75). Catalysed by 5-guanidino-2-oxopentanoate decarboxylase: AA098_17130.
4-Guanidinobutanal <=> 4-Guanidinobutanoate. 4-Guanidinobutanal + NAD+ + H2O <=> 4-Guanidinobutanoate + NADH + H+ (R03177, EC 1.2.1.54). Catalysed by 4-guanidinobutyraldehyde dehydrogenase / NAD-dependent aldehyde dehydrogenase: AA098_00580.
L-Arginine <=> 5-Guanidino-2-oxopentanoate. L-Arginine + Pyruvate <=> 5-Guanidino-2-oxopentanoate + L-Alanine (R08197, EC 2.6.1.84). Catalysed by arginine:pyruvate transaminase: AA098_17120.
Indole <=> L-Tryptophan. L-Serine + Indole <=> L-Tryptophan + H2O (R00674, EC 4.2.1.20). Catalysed by tryptophan synthase alpha chain: trpA; tryptophan synthase beta chain: AA098_27270.
3-Dehydroshikimate <=> Shikimate. Shikimate + PQQ <=> 3-Dehydroshikimate + PQQH2 (R02415, EC 1.1.5.8). Catalysed by quinate dehydrogenase (quinone): AA098_11910.
3-Dehydroshikimate <=> Shikimate. Shikimate + NAD+ <=> 3-Dehydroshikimate + NADH + H+ (R06847, EC 1.1.1.24). Catalysed by quinate/shikimate dehydrogenase (NAD+): AA098_10805.
Pyridoxal phosphate <=> Pyridoxamine phosphate. Pyridoxamine phosphate + H2O + Oxygen <=> Pyridoxal phosphate + Ammonia + Hydrogen peroxide (R00277, EC 1.4.3.5). Catalysed by pyridoxamine 5'-phosphate oxidase: AA098_21795.
Pyridoxamine phosphate <=> Pyridoxamine. ATP + Pyridoxamine <=> ADP + Pyridoxamine phosphate (R02493, EC 2.7.1.35). Catalysed by pyridoxine kinase: AA098_00195.
D-Glucono-1,5-lactone <=> D-Glucose. D-Glucose + Quinone <=> D-Glucono-1,5-lactone + Hydroquinone (R00305, EC 1.1.5.9). Catalysed by glucose dehydrogenase: AA098_06610.
D-Glucono-1,5-lactone <=> D-Glucose. D-Glucose + Ubiquinone <=> D-Glucono-1,5-lactone + Ubiquinol (R06620, EC 1.1.5.2). Catalysed by quinoprotein glucose dehydrogenase: AA098_05800, AA098_22860.
D-Gluconic acid <=> 6-Phospho-D-gluconate. ATP + D-Gluconic acid <=> ADP + 6-Phospho-D-gluconate (R01737, EC 2.7.1.12). Catalysed by gluconokinase: AA098_15385.
O-Phospho-L-serine <=> L-Cysteine. O-Phospho-L-serine + Hydrogen sulfide <=> L-Cysteine + Orthophosphate (R07274, EC 2.5.1.47). Catalysed by cysteine synthase: AA098_20645.
Thiamine <=> 5-(2-Hydroxyethyl)-4-methylthiazole + 4-Amino-5-hydroxymethyl-2-methylpyrimidine. Thiamine + H2O <=> 4-Amino-5-hydroxymethyl-2-methylpyrimidine + 5-(2-Hydroxyethyl)-4-methylthiazole + H+ (R02133, EC 3.5.99.2). Catalysed by thiaminase (transcriptional activator TenA): AA098_13885.
4-Amino-5-aminomethyl-2-methylpyrimidine <=> 4-Amino-5-hydroxymethyl-2-methylpyrimidine. 4-Amino-5-aminomethyl-2-methylpyrimidine + H2O <=> 4-Amino-5-hydroxymethyl-2-methylpyrimidine + Ammonia (R09993, EC 3.5.99.2). Catalysed by thiaminase (transcriptional activator TenA): AA098_13885.
Tryptamine <=> Indole-3-acetaldehyde. Tryptamine + H2O + Oxygen <=> Indole-3-acetaldehyde + Ammonia + Hydrogen peroxide (R02173, EC 1.4.3.4). Catalysed by monoamine oxidase: AA098_02055.
Thymine <=> Thymidine. Thymidine + Orthophosphate <=> Thymine + 2-Deoxy-D-ribose 1-phosphate (R01570, EC 2.4.2.2). Catalysed by purine/pyrimidine-nucleoside phosphorylase: AA098_19425.
dTTP <=> dTMP. dTTP + H2O <=> dTMP + Diphosphate (R11323, EC 3.6.1.9, 3.6.1.-). Catalysed by nucleoside triphosphate diphosphatase: AA098_06590; nucleoside triphosphate pyrophosphatase: AA098_22740.
dTMP <=> Thymine. dTMP + H2O <=> Thymine + 2-Deoxy-D-ribose 1-phosphate (R12956, EC 3.2.2.10). Catalysed by pyrimidine/purine-5'-nucleotide nucleosidase: AA098_17015.
Thymidine <=> dTMP. dTMP + H2O <=> Thymidine + Orthophosphate (R01569, EC 3.1.3.5). Catalysed by 5'-nucleotidase: AA098_05650, AA098_11315; 5'/3'-nucleotidase: AA098_06415.
7,8-Diaminononanoate <=> 8-Amino-7-(carboxyamino)nonanoate. 7,8-Diaminononanoate + CO2 <=> 8-Amino-7-(carboxyamino)nonanoate (R12933, EC 6.3.3.3). Catalysed by dethiobiotin synthetase: AA098_25750.
3-Hydroxypimeloyl-CoA <=> 3-Oxopimeloyl-CoA. 3-Hydroxypimeloyl-CoA + NAD+ <=> 3-Oxopimeloyl-CoA + NADH + H+ (R05305, EC 1.1.1.35). Catalysed by 3-hydroxyacyl-CoA dehydrogenase / enoyl-CoA hydratase / 3-hydroxybutyryl-CoA epimerase / enoyl-CoA isomerase: fadB.
3-Oxopimeloyl-CoA <=> Glutaryl-CoA. 3-Oxopimeloyl-CoA + CoA <=> Glutaryl-CoA + Acetyl-CoA (R05586, EC 2.3.1.16). Catalysed by acetyl-CoA acyltransferase: fadA.
Biotin <=> Biotinyl-5'-AMP. ATP + Biotin <=> Diphosphate + Biotinyl-5'-AMP (R01074, EC 6.3.4.15). Catalysed by BirA family transcriptional regulator, biotin operon repressor / biotin---[acetyl-CoA-carboxylase] ligase: AA098_25270.
Biotinyl-5'-AMP <=> Holo-[carboxylase]. Biotinyl-5'-AMP + Apo-[carboxylase] <=> AMP + Holo-[carboxylase] (R05145, EC 6.3.4.15). Catalysed by BirA family transcriptional regulator, biotin operon repressor / biotin---[acetyl-CoA-carboxylase] ligase: AA098_25270.
(S)-Allantoin <=> (R)(-)-Allantoin (R03925, EC 5.1.99.3). Catalysed by allantoin racemase: AA098_19635.
(S)-Ureidoglycine <=> (S)-Ureidoglycolate. (S)-Ureidoglycine + H2O <=> (S)-Ureidoglycolate + Ammonia (R05554, EC 3.5.3.26). Catalysed by (S)-ureidoglycine aminohydrolase: AA098_12110.
Urea <=> HCO3-. Urea + 2 H2O <=> HCO3- + 2 Ammonia (R13420, EC 3.5.1.5). Catalysed by urease subunit alpha: ureC (AA098_15720); urease subunit beta: ureB (AA098_15725); urease subunit gamma: ureA (AA098_15730).
HCO3- <=> CO2. HCO3- + H+ <=> CO2 + H2O (R10092, EC 4.2.1.1). Catalysed by carbonic anhydrase: AA098_27170.
alpha-Maltose 1-phosphate <=> Amylose. alpha-Maltose 1-phosphate + Amylose(n) <=> Orthophosphate + Amylose(n+2) (R09994, EC 2.4.99.16). Catalysed by starch synthase (maltosyl-transferring): AA098_18430.
Starch <=> Dextrin. Starch <=> Dextrin + Maltose (R02112, EC 3.2.1.1). Catalysed by maltose alpha-D-glucosyltransferase / alpha-amylase: AA098_18425.
Maltodextrin <=> Maltose. Maltodextrin + H2O <=> Maltose (R11262, EC 3.2.1.1). Catalysed by maltose alpha-D-glucosyltransferase / alpha-amylase: AA098_18425.
Maltose <=> alpha,alpha-Trehalose (R01557, EC 5.4.99.16). Catalysed by maltose alpha-D-glucosyltransferase / alpha-amylase: AA098_18425.
Maltose <=> D-Glucose. Amylose + n D-Glucose <=> n Maltose (R05196, EC 2.4.1.25). Catalysed by 4-alpha-glucanotransferase: AA098_18390.
Tetrahydrobiopterin <=> 4a-Hydroxytetrahydrobiopterin. L-Phenylalanine + Tetrahydrobiopterin + Oxygen <=> L-Tyrosine + 4a-Hydroxytetrahydrobiopterin (R07211, EC 1.14.16.1). Catalysed by phenylalanine-4-hydroxylase: phhA.
4a-Hydroxytetrahydrobiopterin <=> Dihydrobiopterin. 4a-Hydroxytetrahydrobiopterin <=> Dihydrobiopterin + H2O (R04734, EC 4.2.1.96). Catalysed by 4a-hydroxytetrahydrobiopterin dehydratase: phhB (AA098_20250).
Tetrahydrobiopterin <=> 7,8-Dihydrobiopterin. Tetrahydrobiopterin + NADP+ <=> 7,8-Dihydrobiopterin + NADPH + H+ (R11765, EC 1.5.1.3). Catalysed by dihydrofolate reductase: AA098_01315.
L-Ornithine <=> L-Proline. L-Ornithine <=> L-Proline + Ammonia (R00671, EC 4.3.1.12). Catalysed by ornithine cyclodeaminase: AA098_12095, AA098_17940.
O-Acetyl-L-serine <=> S-Sulfo-L-cysteine. O-Acetyl-L-serine + Thiosulfate <=> S-Sulfo-L-cysteine + Acetate (R03132, EC 2.5.1.144). Catalysed by S-sulfo-L-cysteine synthase (O-acetyl-L-serine-dependent): AA098_06575.
Naringenin <=> Naringenin 7-O-beta-D-glucoside. Naringenin 7-O-beta-D-glucoside + H2O <=> Naringenin + beta-D-Glucose (R13081, EC 3.2.1.21). Catalysed by beta-glucosidase: AA098_05585.
Tyramine <=> 4-Hydroxyphenylacetaldehyde. Tyramine + H2O + Oxygen <=> 4-Hydroxyphenylacetaldehyde + Ammonia + Hydrogen peroxide (R02382, EC 1.4.3.4). Catalysed by monoamine oxidase: AA098_02055.
(S)-4-Hydroxymandelonitrile <=> Dhurrin. Dhurrin + H2O <=> (S)-4-Hydroxymandelonitrile + beta-D-Glucose (R10035, EC 3.2.1.21). Catalysed by beta-glucosidase: AA098_05585.
Reduced FMN <=> FMN. Reduced FMN + NADP+ <=> FMN + NADPH + H+ (R05706, EC 1.5.1.38). Catalysed by FMN reductase: AA098_15995, AA098_26450.
Reduced FMN <=> Dimethylbenzimidazole. Reduced FMN + Oxygen <=> Dimethylbenzimidazole + D-Erythrose 4-phosphate + H2O (R09083, EC 1.13.11.79). Catalysed by 5,6-dimethylbenzimidazole synthase: AA098_06670.
Reduced FMN <=> Prenylated FMNH2. Dimethylallyl phosphate + Reduced FMN <=> Prenylated FMNH2 + Orthophosphate (R11225, EC 2.5.1.129). Catalysed by flavin prenyltransferase: AA098_24670.
Methylamine <=> Formaldehyde. Methylamine + H2O + 2 Amicyanin <=> Formaldehyde + Ammonia + 2 Reduced amicyanin + 2 H+ (R00606, EC 1.4.9.1). Catalysed by quinohemoprotein amine dehydrogenase: AA098_12455.
Formaldehyde <=> Formate. Formaldehyde + NAD+ + H2O <=> Formate + NADH + H+ (R00604, EC 1.2.1.46). Catalysed by glutathione-independent formaldehyde dehydrogenase: AA098_25950.
S-(Hydroxymethyl)glutathione <=> S-Formylglutathione. S-(Hydroxymethyl)glutathione + NAD+ <=> S-Formylglutathione + NADH + H+ (R06983, EC 1.1.1.284). Catalysed by S-(hydroxymethyl)glutathione dehydrogenase / alcohol dehydrogenase: AA098_06395.
S-Formylglutathione <=> Formate. S-Formylglutathione + H2O <=> Formate + Glutathione (R00527, EC 3.1.2.12). Catalysed by S-formylglutathione hydrolase: AA098_06400.
Methylamine <=> N-Methyl-L-glutamate. Methylamine + L-Glutamate <=> Ammonia + N-Methyl-L-glutamate (R01586, EC 2.1.1.21). Catalysed by methylamine---glutamate N-methyltransferase subunit A: AA098_17860; methylamine---glutamate N-methyltransferase subunit B: AA098_17855; methylamine---glutamate N-methyltransferase subunit C: AA098_17850.
D-Galacturonate <=> D-Galactaro-1,5-lactone. D-Galacturonate + NAD+ <=> D-Galactaro-1,5-lactone + NADH + H+ (R10841, EC 1.1.1.203). Catalysed by uronate dehydrogenase: AA098_21575.
Molybdoenzyme molybdenum cofactor <=> Cytidylyl molybdenum cofactor. Molybdoenzyme molybdenum cofactor + CTP <=> Cytidylyl molybdenum cofactor + Diphosphate (R11582, EC 2.7.7.76). Catalysed by molybdenum cofactor cytidylyltransferase: AA098_04015, AA098_19355.
Dopamine <=> 3,4-Dihydroxyphenylacetaldehyde. Dopamine + H2O + Oxygen <=> 3,4-Dihydroxyphenylacetaldehyde + Ammonia + Hydrogen peroxide (R04300, EC 1.4.3.4). Catalysed by monoamine oxidase: AA098_02055.
3-Methoxytyramine <=> 3-Methoxy-4-hydroxyphenylacetaldehyde. 3-Methoxytyramine + H2O + Oxygen <=> 3-Methoxy-4-hydroxyphenylacetaldehyde + Hydrogen peroxide + Ammonia (R04890, EC 1.4.3.4). Catalysed by monoamine oxidase: AA098_02055.
5-Oxoproline <=> L-Glutamate. ATP + 5-Oxoproline + 2 H2O <=> ADP + Orthophosphate + L-Glutamate (R00251, EC 3.5.2.9). Catalysed by 5-oxoprolinase (ATP-hydrolysing) subunit A: AA098_12675, AA098_18605, AA098_20675; 5-oxoprolinase (ATP-hydrolysing) subunit B: AA098_20670.
Propanoate <=> Propanoyl-CoA. ATP + Propanoate + CoA <=> AMP + Diphosphate + Propanoyl-CoA (R00925, EC 6.2.1.1, 6.2.1.17). Catalysed by acetyl-CoA synthetase: AA098_04350, AA098_09545, AA098_20230; propionyl-CoA synthetase: prpE (AA098_10535).
myo-Inositol 4-phosphate <=> myo-Inositol. myo-Inositol 4-phosphate + H2O <=> myo-Inositol + Orthophosphate (R01186, EC 3.1.3.25). Catalysed by myo-inositol-1(or 4)-monophosphatase: AA098_23255.
Agmatine <=> N-Carbamoylputrescine. Agmatine + H2O <=> N-Carbamoylputrescine + Ammonia (R01416, EC 3.5.3.12). Catalysed by agmatine deiminase: AA098_26300.
4-Aminobutyraldehyde <=> 4-Aminobutanoate. 4-Aminobutyraldehyde + NADP+ + H2O <=> 4-Aminobutanoate + NADPH + H+ (R01986, EC 1.2.1.3). Catalysed by aldehyde dehydrogenase (NAD+): AA098_17115.
4-Aminobutyraldehyde <=> 4-Aminobutanoate. 4-Aminobutyraldehyde + NAD+ + H2O <=> 4-Aminobutanoate + NADH + H+ (R02549, EC 1.2.1.19, 1.2.1.3, 1.2.1.-). Catalysed by aldehyde dehydrogenase (NAD+): AA098_17115; aminobutyraldehyde dehydrogenase: AA098_06005; 4-guanidinobutyraldehyde dehydrogenase / NAD-dependent aldehyde dehydrogenase: AA098_00580.
Putrescine <=> 4-Aminobutyraldehyde. Putrescine + Pyruvate <=> 4-Aminobutyraldehyde + L-Alanine (R08714, EC 2.6.1.113). Catalysed by putrescine---pyruvate transaminase: AA098_01070, AA098_11580.
Carboxyspermidine <=> Spermidine. Carboxyspermidine <=> Spermidine + CO2 (R09081, EC 4.1.1.96). Catalysed by carboxynorspermidine decarboxylase: AA098_12735.
L-Noradrenaline <=> 3,4-Dihydroxymandelaldehyde. L-Noradrenaline + H2O + Oxygen <=> 3,4-Dihydroxymandelaldehyde + Ammonia + Hydrogen peroxide (R02532, EC 1.4.3.4). Catalysed by monoamine oxidase: AA098_02055.
3,4-Dihydroxymandelaldehyde <=> L-Adrenaline. L-Adrenaline + H2O + Oxygen <=> 3,4-Dihydroxymandelaldehyde + Methylamine + Hydrogen peroxide (R02919, EC 1.4.3.4). Catalysed by monoamine oxidase: AA098_02055.
L-Metanephrine <=> 3-Methoxy-4-hydroxyphenylglycolaldehyde. L-Metanephrine + H2O + Oxygen <=> 3-Methoxy-4-hydroxyphenylglycolaldehyde + Hydrogen peroxide + Methylamine (R04894, EC 1.4.3.4). Catalysed by monoamine oxidase: AA098_02055.
3,4-Dihydroxymandelaldehyde <=> 3,4-Dihydroxyphenylethyleneglycol. 3,4-Dihydroxyphenylethyleneglycol + NAD+ <=> 3,4-Dihydroxymandelaldehyde + NADH + H+ (R04880, EC 1.1.1.1). Catalysed by S-(hydroxymethyl)glutathione dehydrogenase / alcohol dehydrogenase: AA098_06395; alcohol dehydrogenase, propanol-preferring: adhP.
L-Normetanephrine <=> 3-Methoxy-4-hydroxyphenylglycolaldehyde. L-Normetanephrine + H2O + Oxygen <=> 3-Methoxy-4-hydroxyphenylglycolaldehyde + Ammonia + Hydrogen peroxide (R04893, EC 1.4.3.4). Catalysed by monoamine oxidase: AA098_02055.
Creatine <=> Sarcosine. Creatine + H2O <=> Sarcosine + Urea (R01566, EC 3.5.3.3). Catalysed by creatinase: AA098_17040.
Creatinine <=> N-Methylhydantoin. Creatinine + H2O <=> N-Methylhydantoin + Ammonia (R02922, EC 3.5.4.21). Catalysed by cytosine/creatinine deaminase: AA098_13900.
N-Methylhydantoin <=> N-Carbamoylsarcosine. ATP + N-Methylhydantoin + 2 H2O <=> ADP + Orthophosphate + N-Carbamoylsarcosine (R03187, EC 3.5.2.14). Catalysed by N-methylhydantoinase A: AA098_12190; N-methylhydantoinase B: AA098_12195.
L-Glutamate 5-semialdehyde <=> L-Glutamate. L-Glutamate 5-semialdehyde + NAD+ + H2O <=> L-Glutamate + NADH + H+ (R00245, EC 1.2.1.88). Catalysed by RHH-type transcriptional regulator, proline utilization regulon repressor / proline dehydrogenase / delta 1-pyrroline-5-carboxylate dehydrogenase: putA.
3'-Phosphoadenylyl sulfate <=> Adenylyl sulfate. 3'-Phosphoadenylyl sulfate + H2O <=> Adenylyl sulfate + Orthophosphate (R00508, EC 3.1.3.7). Catalysed by 3'(2'), 5'-bisphosphate nucleotidase: AA098_26325.
Parapyruvate <=> Pyruvate. Parapyruvate <=> 2 Pyruvate (R00008, EC 4.1.3.17). Catalysed by 4-hydroxy-4-methyl-2-oxoglutarate aldolase: AA098_11250, AA098_14950.
sn-Glycerol 3-phosphate <=> Glycerone phosphate. sn-Glycerol 3-phosphate + NAD+ <=> Glycerone phosphate + NADH + H+ (R00842, EC 1.1.1.94). Catalysed by glycerol-3-phosphate dehydrogenase (NAD(P)+): AA098_19030.
sn-Glycerol 3-phosphate <=> Glycerone phosphate. sn-Glycerol 3-phosphate + NADP+ <=> Glycerone phosphate + NADPH + H+ (R00844, EC 1.1.1.94). Catalysed by glycerol-3-phosphate dehydrogenase (NAD(P)+): AA098_19030.
sn-Glycerol 3-phosphate <=> Glycerol. ATP + Glycerol <=> ADP + sn-Glycerol 3-phosphate (R00847, EC 2.7.1.30). Catalysed by glycerol kinase: glpK (AA098_22050).
sn-Glycerol 3-phosphate <=> Glycerone phosphate. sn-Glycerol 3-phosphate + FAD <=> Glycerone phosphate + FADH2 (R00848, EC 1.1.5.3). Catalysed by glycerol-3-phosphate dehydrogenase: glpD (AA098_22060).
sn-Glycerol 3-phosphate <=> 1-Acyl-sn-glycerol 3-phosphate. Acyl phosphate + sn-Glycerol 3-phosphate <=> 1-Acyl-sn-glycerol 3-phosphate + Orthophosphate (R12241, EC 2.3.1.275). Catalysed by acyl phosphate:glycerol-3-phosphate acyltransferase: AA098_25630.
1,2-Diacyl-sn-glycerol <=> Phosphatidate. ATP + 1,2-Diacyl-sn-glycerol <=> ADP + Phosphatidate (R02240, EC 2.7.1.107). Catalysed by diacylglycerol kinase (ATP): AA098_06490.
3-(Methylthio)propanoate <=> 1,2-Dihydroxy-5-(methylthio)pent-1-en-3-one. 1,2-Dihydroxy-5-(methylthio)pent-1-en-3-one + Oxygen <=> 3-(Methylthio)propanoate + Formate + CO (R07363, EC 1.13.11.53). Catalysed by 1,2-dihydroxy-3-keto-5-methylthiopentene dioxygenase: AA098_07810.
Ethanolamine <=> Acetaldehyde. Ethanolamine <=> Acetaldehyde + Ammonia (R00749, EC 4.3.1.7). Catalysed by ethanolamine ammonia-lyase large subunit: AA098_24695; ethanolamine ammonia-lyase small subunit: AA098_24700.
CDP-diacylglycerol <=> Phosphatidylglycerophosphate. CDP-diacylglycerol + sn-Glycerol 3-phosphate <=> CMP + Phosphatidylglycerophosphate (R01801, EC 2.7.8.5). Catalysed by CDP-diacylglycerol---glycerol-3-phosphate 3-phosphatidyltransferase: AA098_18675.
Phosphatidylglycerophosphate <=> Phosphatidylglycerol. Phosphatidylglycerophosphate + H2O <=> Phosphatidylglycerol + Orthophosphate (R02029, EC 3.1.3.27). Catalysed by phosphatidylglycerophosphatase A: AA098_24825.
Cardiolipin <=> Phosphatidylglycerol. 2 Phosphatidylglycerol <=> Cardiolipin + Glycerol (R07390, EC 2.7.8.-). Catalysed by cardiolipin synthase A/B: AA098_00160, AA098_14160, AA098_22975.
Cardiolipin <=> Phosphatidylglycerol. Phosphatidylglycerol + Phosphatidylethanolamine <=> Cardiolipin + Ethanolamine (R11062, EC 2.7.8.-). Catalysed by cardiolipin synthase C: AA098_00590, AA098_14620.
D-Glucose 6-phosphate <=> D-Glucose. ATP + D-Glucose <=> ADP + D-Glucose 6-phosphate (R00299, EC 2.7.1.2). Catalysed by glucokinase: AA098_22370.
D-Glucose 6-phosphate <=> D-Fructose 6-phosphate (R00771, EC 5.3.1.9). Catalysed by glucose-6-phosphate isomerase: AA098_04355.
Glutathione <=> Cys-Gly. Glutathione + H2O <=> Cys-Gly + L-Glutamate (R00494, EC 3.4.19.13). Catalysed by gamma-glutamyltranspeptidase / glutathione hydrolase: AA098_04605, AA098_12085.
Cys-Gly <=> Glycine + L-Cysteine. Cys-Gly + H2O <=> L-Cysteine + Glycine (R00899, EC 3.4.11.1, 3.4.11.2). Catalysed by leucyl aminopeptidase: AA098_22530; aminopeptidase N: pepN (AA098_08620).
Glutathione <=> (5-L-Glutamyl)-L-amino acid. Glutathione + L-Amino acid <=> Cys-Gly + (5-L-Glutamyl)-L-amino acid (R01262, EC 2.3.2.2). Catalysed by gamma-glutamyltranspeptidase / glutathione hydrolase: AA098_04605, AA098_12085.
Glutathione <=> R-S-Glutathione. RX + Glutathione <=> Halide + R-S-Glutathione (R03522, EC 2.5.1.18). Catalysed by glutathione S-transferase: AA098_05305, AA098_07755, AA098_08180, AA098_21620, AA098_26685.
R-S-Glutathione <=> R-S-Cysteinylglycine. R-S-Glutathione + H2O <=> R-S-Cysteinylglycine + L-Glutamate (R03916, EC 2.3.2.2). Catalysed by gamma-glutamyltranspeptidase / glutathione hydrolase: AA098_04605, AA098_12085.
R-S-Cysteinylglycine <=> S-Substituted L-cysteine. R-S-Cysteinylglycine + H2O <=> S-Substituted L-cysteine + Glycine (R04951, EC 3.4.11.1, 3.4.11.2). Catalysed by leucyl aminopeptidase: AA098_22530; aminopeptidase N: pepN.
Glutathione disulfide <=> Glutathione. 2 Glutathione + NADP+ <=> Glutathione disulfide + NADPH + H+ (R00115, EC 1.8.1.7). Catalysed by glutathione reductase (NADPH): AA098_17535.
Glutathione <=> 5-Oxoproline + Cys-Gly. Glutathione <=> Cys-Gly + 5-Oxoproline (R11861, EC 4.3.2.7). Catalysed by glutathione-specific gamma-glutamylcyclotransferase: AA098_00915.
Glutathione disulfide <=> Glutathione. Hydrogen peroxide + 2 Glutathione <=> Glutathione disulfide + 2 H2O (R00274, EC 1.11.1.9). Catalysed by glutathione peroxidase: AA098_06725, AA098_08015, AA098_23555.
Glutathione disulfide <=> Glutathione. 2 Glutathione + ROOH <=> Glutathione disulfide + H2O + ROH (R12578, EC 1.11.1.27). Catalysed by glutaredoxin/glutathione-dependent peroxiredoxin: AA098_16295.
L-Fuculose 1-phosphate <=> Glycerone phosphate. L-Fuculose 1-phosphate <=> Glycerone phosphate + (S)-Lactaldehyde (R02262, EC 4.1.2.17). Catalysed by L-fuculose-phosphate aldolase: AA098_08715.
Nitroalkane <=> Nitrite. Ethylnitronate + Oxygen + Reduced FMN <=> Acetaldehyde + Nitrite + FMN + H2O (R00025, EC 1.13.12.16). Catalysed by nitronate monooxygenase: AA098_17565, AA098_25340.
Peptide <=> L-Proline. Peptide + H2O <=> L-Proline + Peptide (R00135, EC 3.4.11.5). Catalysed by proline iminopeptidase: AA098_01825.
(R,R)-Tartaric acid <=> Oxaloacetate. (R,R)-Tartaric acid <=> Oxaloacetate + H2O (R00339, EC 4.2.1.32). Catalysed by L(+)-tartrate dehydratase alpha subunit: AA098_09335; L(+)-tartrate dehydratase beta subunit: AA098_09330.
4-Carboxy-4-hydroxy-2-oxoadipate <=> Oxaloacetate. 4-Carboxy-4-hydroxy-2-oxoadipate <=> Oxaloacetate + Pyruvate (R00350, EC 4.1.3.17). Catalysed by 4-hydroxy-4-methyl-2-oxoglutarate aldolase: AA098_11250, AA098_14950.
4-Hydroxy-2-oxoglutarate <=> Glyoxylate. 4-Hydroxy-2-oxoglutarate <=> Pyruvate + Glyoxylate (R00470, EC 4.1.3.42). Catalysed by 2-dehydro-3-deoxyphosphogluconate aldolase / (4S)-4-hydroxy-2-oxoglutarate aldolase: AA098_22305.
L-Asparagine <=> L-Aspartate. L-Asparagine + H2O <=> L-Aspartate + Ammonia (R00485, EC 3.5.1.1, 3.5.1.38). Catalysed by L-asparaginase: AA098_21630, AA098_24950; glutamin-(asparagin-)ase: AA098_11080.
L-Asparagine <=> L-Aspartate. ATP + L-Aspartate + L-Glutamine + H2O <=> AMP + Diphosphate + L-Asparagine + L-Glutamate (R00578, EC 6.3.5.4). Catalysed by asparagine synthase (glutamine-hydrolysing): AA098_07105.
